L-phenylalanine biosynthesis I in an organism or community that the file does not name
Subsystem of filtered-Reactions.tbl (DriesClose/Validation-PaRMMoSaHN), a genome-scale metabolic model of an organism or community that the file does not name. It holds 6 reactions and 4 genes.

1. L-Tryptophan:2-oxoglutarate aminotransferase, EC 2.6.1.1, 2.6.1.57, 2.6.1.27
   2-Oxoglutarate + L-Tryptophan <=> L-Glutamate + Indolepyruvate  (cytosol)
   Genes: MAHDIM_00625 or MAHDIM_01400 or MAHDIM_10410

2. L-Phenylalanine:2-oxoglutarate aminotransferase, EC 2.6.1.1, 2.6.1.57, 2.6.1.27
   2-Oxoglutarate + L-Phenylalanine <=> L-Glutamate + Phenylpyruvate  (cytosol)
   Genes: MAHDIM_00625 or MAHDIM_01400 or MAHDIM_10410

3. 5-Hydroxy-L-tryptophan:2-oxoglutarate aminotransferase, EC 2.6.1.1, 2.6.1.57, 2.6.1.27
   2-Oxoglutarate + 5-Hydroxy-L-tryptophan <=> L-Glutamate + 5-Hydroxyindolepyruvate  (cytosol)
   Genes: MAHDIM_00625 or MAHDIM_01400 or MAHDIM_10410

4. L-arogenate hydro-lyase (decarboxylating; L-phenylalanine-forming), EC 4.2.1.51
   H+ + Pretyrosine => H2O + CO2 + L-Phenylalanine  (cytosol)
   Genes: MAHDIM_09910

5. Chorismate pyruvatemutase, EC 5.4.99.5
   Chorismate => Prephenate  (cytosol)
   Genes: MAHDIM_09910

6. prephenate hydro-lyase (decarboxylating; phenylpyruvate-forming), EC 4.2.1.51
   H+ + Prephenate => H2O + CO2 + Phenylpyruvate  (cytosol)
   Genes: MAHDIM_09910